Porphyrin and chlorophyll metabolism in Enterococcus faecalis 62
Subsystem of 936153.3 (emmamglass/PATHGENN), a genome-scale metabolic model of Enterococcus faecalis 62. It holds 15 reactions and 17 genes.
The model file names no subsystems; reactions are grouped by the subsystem or pathway that their identifiers have in BiGG, VMH, KEGG or MetaCyc, so a group may be only a fragment of its pathway.
Identifiers like fpr:FP2_02770 are KEGG genes, often of other species, which seem to stand in for this genome's matching genes.

1. S-Adenosyl-L-Methionine:Cobalt-Precorrin-5B (C1)-Methyltransferase (rxn07587_c), EC 2.1.1.195
   S-Adenosyl-L-methionine + Cobalt-precorrin 5B <=> S-Adenosyl-homocysteine + Cobalt-precorrin 6 + H+  (cytosol)
   Genes: fpr:FP2_02770 or fpa:FPR_29210 or fpra:CG447_11805 or pth:PTH_0951

2. Uroporphyrinogen Methyltransferase (rxn35413_c), EC 2.1.1.107
   2 S-Adenosyl-L-methionine + UroporphyrinogenIII <=> Precorrin 2 + 2 S-Adenosyl-homocysteine + H+  (cytosol)
   Genes: tvu:AB849_013105

3. Coproporphyrinogen-Iii:S-Adenosyl-L-Methionine Oxidoreductase(Decarboxylating) (rxn32318_c), EC 1.3.98.3, 1.3.99.22
   CoproporphyrinogenIII + 2 S-Adenosyl-L-methionine <=> 2 L-Methionine + ProtoporphyrinogenIX + 2 5'-Deoxyadenosine + 2 CO2  (cytosol)
   Genes: csr:Cspa_c34350 or bwh:A9C19_05950

4. ATP:cobinamide Cobeta-adenosyltransferase (rxn05029_c), EC 2.5.1.17
   Cobinamide + ATP <=> Triphosphate + Adenosyl cobinamide  (cytosol)
   Genes: efl:EF62_2016 or emu:EMQU_2228

5. ATP:cob(I)yrinic acid-a,c-diamide Cobeta-adenosyltransferase (rxn03535_c), EC 2.5.1.17
   Cob(I)yrinate diamide + ATP <=> Adenosyl cobyrinate diamide + Triphosphate  (cytosol)
   Genes: efl:EF62_2016 or emu:EMQU_2228

6. Atp:Cob(I)Alamin Co-Beta-Adenosyltransferase (rxn08194_c), EC 2.5.1.17
   Cbl + ATP <=> Calomide + Triphosphate  (cytosol)
   Genes: efl:EF62_2016 or emu:EMQU_2228

7. adenosylcobyric acid synthase (glutamine-hydrolysing) (rxn03540_c), EC 6.3.5.10
   4 H2O + 4 ATP + 4 L-Glutamine + Adenosyl cobyrinate diamide <=> Adenosylcobyric acid + 4 ADP + 4 Phosphate + 4 L-Glutamate + 4 H+  (cytosol)
   Genes: lin:cbiP

8. rxn04413 (rxn04413_c), EC 2.7.1.156
   Adenosyl cobinamide + GTP <=> GDP + Adenosyl cobinamide phosphate + H+  (cytosol)
   Genes: rpy:Y013_10255

9. Adenosyl cobinamide phosphate guanyltransferase (rxn03537_c), EC 2.7.7.62
   GTP + Adenosyl cobinamide phosphate <=> Adenosylcobinamide-GDP + PPi  (cytosol)
   Genes: rpy:Y013_10255

10. Adenosyl cobinamide kinase (rxn03536_c), EC 2.7.1.156
   Adenosyl cobinamide + ATP <=> Adenosyl cobinamide phosphate + ADP + H+  (cytosol)
   Genes: rpy:Y013_10255

11. Ferroxidase, Iron Ii:Oxygen Oxidoreductase (rxn31826_c), EC 1.16.3.1
   4 Fe2+ + O2 + 4 H+ <=> 4 fe3 + 2 H2O  (cytosol)
   Genes: llc:LACR_C01 or avn:Avin_10050

12. Anaerobic Cobalt Chelatase (rxn37661_c), EC 4.99.1.3
   Co2+ + Sirohydrochlorin <=> Cobalt-precorrin 2 + 2 H+  (cytosol)
   Genes: kal:KALB_1452

13. FCLT (rxn30378_c), EC 4.99.1.1
   Protoporphyrin + Fe2+ <=> Heme + 2 H+  (cytosol)
   Genes: efl:EF62_2349

14. alpha-ribazole 5-phosphate phosphatase (rxn03150_c), EC 3.1.3.73
   alpha-Ribazole 5'-phosphate + H2O => alpha-Ribazole + Phosphate  (cytosol)
   Genes: thep:DYI95_010310 or kal:KALB_1056

15. Hydroxymethylbilane hydro-lyase(cyclizing) (rxn31104_c), EC 4.2.1.75
   Hydroxymethylbilane <=> UroporphyrinogenIII + H2O  (cytosol)
   Genes: tvu:AB849_013105